Pathway: Metabolic pathways - Cyanobacterium aponinum (part 3 of 7)
KEGG pathway can01100
Organism: Cyanobacterium aponinum (Prokaryotes > Bacteria > Cyanobacteriota > Cyanobacterium)
The steps and any description are KEGG's general ones. This genome's genes are matched to them by orthology.

## dTDP-L-Rha biosynthesis, Glc-1P => dTDP-L-Rha (module M00793, complete in this genome)
(3) dTDP-4-oxo-6-deoxy-D-glucose <=> dTDP-4-dehydro-beta-L-rhamnose (R06514, EC 5.1.3.13). Catalysed by dTDP-4-dehydrorhamnose 3,5-epimerase: Cyan10605_1793.
(4) dTDP-4-dehydro-beta-L-rhamnose <=> dTDP-L-rhamnose. dTDP-L-rhamnose + NADP+ <=> dTDP-4-dehydro-beta-L-rhamnose + NADPH + H+ (R02777, EC 1.1.1.133). Catalysed by dTDP-4-dehydrorhamnose reductase: Cyan10605_0955.

## Glycogen biosynthesis, glucose-1P => glycogen/starch (module M00854, complete in this genome)
(1) D-Glucose 1-phosphate <=> UDP-glucose. UTP + D-Glucose 1-phosphate <=> Diphosphate + UDP-glucose (R00289, EC 2.7.7.9). Catalysed by UTP---glucose-1-phosphate uridylyltransferase: Cyan10605_3293.
(2) UDP-glucose <=> Amylose. Reaction R00292. No gene is listed for this step.
(3) From the substrate of step 1: D-Glucose 1-phosphate <=> ADP-glucose. ATP + D-Glucose 1-phosphate <=> Diphosphate + ADP-glucose (R00948, EC 2.7.7.27). Catalysed by glucose-1-phosphate adenylyltransferase: Cyan10605_0215.
(4) ADP-glucose <=> Amylose. ADP-glucose + Amylose <=> ADP + Amylose (R02421, EC 2.4.1.21). Catalysed by starch synthase: Cyan10605_3000, Cyan10605_3436.
(5) Amylose <=> Starch (R02110, EC 2.4.1.18). Catalysed by 1,4-alpha-glucan branching enzyme: Cyan10605_0322, Cyan10605_0759, Cyan10605_1013; 1,4-alpha-glucan branching enzyme: Cyan10605_1592.

## Lipoic acid biosynthesis, plants and bacteria, octanoyl-ACP => dihydrolipoyl-E2/H (module M00881, complete in this genome)
(1) Octanoyl-[acp] <=> [Lipoyl-carrier protein E2]-N6-octanoyl-L-lysine. Octanoyl-[acp] + Lipoyl-carrier protein E2 <=> [Lipoyl-carrier protein E2]-N6-octanoyl-L-lysine + Acyl-carrier protein (R12427, EC 2.3.1.181). Catalysed by lipoyl(octanoyl) transferase: Cyan10605_2201.
(2) [Lipoyl-carrier protein E2]-N6-octanoyl-L-lysine <=> Enzyme N6-(dihydrolipoyl)lysine. [Lipoyl-carrier protein E2]-N6-octanoyl-L-lysine + [Fe-S] cluster scaffold protein carrying a [4Fe-4S]2+ cluster + 2 S-Adenosyl-L-methionine + 2 Reduced [2Fe-2S] ferredoxin + 8 H+ <=> Enzyme N6-(dihydrolipoyl)lysine + [Fe-S] cluster scaffold protein + 2 Hydrogen sulfide + 4 Fe2+ + 2 L-Methionine + 2 5'-Deoxyadenosine + 2 Oxidized [2Fe-2S] ferredoxin (R12423, EC 2.8.1.8). Catalysed by lipoyl synthase: Cyan10605_0399, Cyan10605_3152.
(3) From the substrate of step 1: Octanoyl-[acp] <=> [Glycine cleavage system H]-N6-octanoyl-L-lysine. Octanoyl-[acp] + Glycine cleavage system H <=> [Glycine cleavage system H]-N6-octanoyl-L-lysine + Acyl-carrier protein (R12428, EC 2.3.1.181). Catalysed by lipoyl(octanoyl) transferase: Cyan10605_2201.
(4) [Glycine cleavage system H]-N6-octanoyl-L-lysine <=> Dihydrolipoylprotein. [Glycine cleavage system H]-N6-octanoyl-L-lysine + [Fe-S] cluster scaffold protein carrying a [4Fe-4S]2+ cluster + 2 S-Adenosyl-L-methionine + 2 Reduced [2Fe-2S] ferredoxin + 8 H+ <=> Dihydrolipoylprotein + [Fe-S] cluster scaffold protein + 2 Hydrogen sulfide + 4 Fe2+ + 2 L-Methionine + 2 5'-Deoxyadenosine + 2 Oxidized [2Fe-2S] ferredoxin (R12424, EC 2.8.1.8). Catalysed by lipoyl synthase: Cyan10605_0399, Cyan10605_3152.

## GDP-DDmanHep biosynthesis, sedoheptulose-7P => GDP-DDmanHep (module M01028, complete in this genome)
(1) Sedoheptulose 7-phosphate <=> D-glycero-alpha-D-manno-Heptose 7-phosphate (R09769, EC 5.3.1.28). Catalysed by D-sedoheptulose 7-phosphate isomerase: Cyan10605_1982.
(2) D-glycero-alpha-D-manno-Heptose 7-phosphate <=> D-glycero-alpha-D-manno-Heptose 1,7-bisphosphate. D-glycero-alpha-D-manno-Heptose 7-phosphate + ATP <=> D-glycero-alpha-D-manno-Heptose 1,7-bisphosphate + ADP (R09770, EC 2.7.1.168). Catalysed by D-glycero-alpha-D-manno-heptose-7-phosphate kinase: Cyan10605_0572.
(3) D-glycero-alpha-D-manno-Heptose 1,7-bisphosphate <=> D-glycero-alpha-D-manno-Heptose 1-phosphate. D-glycero-alpha-D-manno-Heptose 1,7-bisphosphate + H2O <=> D-glycero-alpha-D-manno-Heptose 1-phosphate + Orthophosphate (R09771, EC 3.1.3.83). Catalysed by D-glycero-D-manno-heptose 1,7-bisphosphate phosphatase: Cyan10605_1004.
(4) D-glycero-alpha-D-manno-Heptose 1-phosphate <=> GDP-D-glycero-alpha-D-manno-heptose. D-glycero-alpha-D-manno-Heptose 1-phosphate + GTP <=> GDP-D-glycero-alpha-D-manno-heptose + Diphosphate (R09772, EC 2.7.7.71). Catalysed by D-glycero-alpha-D-manno-heptose 1-phosphate guanylyltransferase: Cyan10605_0114.

## Zeaxanthin biosynthesis, lycopene => beta-carotene => zeaxanthin (module M01045, complete in this genome)
(1) Lycopene <=> gamma-Carotene (R05341, EC 5.5.1.19). Catalysed by lycopene cyclase CruA: Cyan10605_1231; lycopene cyclase CruP: Cyan10605_2641.
(2) gamma-Carotene <=> beta-Carotene (R03824, EC 5.5.1.19). Catalysed by lycopene cyclase CruA: Cyan10605_1231; lycopene cyclase CruP: Cyan10605_2641.
(3) beta-Carotene => beta-Cryptoxanthin. beta-Carotene + 2 Reduced ferredoxin + H+ + Oxygen <=> beta-Cryptoxanthin + 2 Oxidized ferredoxin + H2O (R07558, EC 1.14.13.-). Catalysed by beta-carotene hydroxylase: Cyan10605_0193.
(4) beta-Cryptoxanthin => Zeaxanthin. beta-Cryptoxanthin + 2 Reduced ferredoxin + H+ + Oxygen <=> Zeaxanthin + 2 Oxidized ferredoxin + H2O (R07559, EC 1.14.13.-). Catalysed by beta-carotene hydroxylase: Cyan10605_0193.

## C10-C20 isoprenoid biosynthesis, bacteria (module M00364, complete in this genome)
(1) Dimethylallyl diphosphate + Isopentenyl diphosphate <=> Geranyl diphosphate. Dimethylallyl diphosphate + Isopentenyl diphosphate <=> Diphosphate + Geranyl diphosphate (R01658, EC 2.5.1.1). Catalysed by geranylgeranyl diphosphate synthase, type II: Cyan10605_1312.
(2) Geranyl diphosphate + Isopentenyl diphosphate <=> trans,trans-Farnesyl diphosphate. Geranyl diphosphate + Isopentenyl diphosphate <=> Diphosphate + trans,trans-Farnesyl diphosphate (R02003, EC 2.5.1.10). Catalysed by geranylgeranyl diphosphate synthase, type II: Cyan10605_1312.
(3) trans,trans-Farnesyl diphosphate + Isopentenyl diphosphate <=> Geranylgeranyl diphosphate. trans,trans-Farnesyl diphosphate + Isopentenyl diphosphate <=> Diphosphate + Geranylgeranyl diphosphate (R02061, EC 2.5.1.29). Catalysed by geranylgeranyl diphosphate synthase, type II: Cyan10605_1312.

## Proline biosynthesis, glutamate => proline (module M00015, complete in this genome)
(1) L-Glutamate <=> L-Glutamyl 5-phosphate. ATP + L-Glutamate <=> ADP + L-Glutamyl 5-phosphate (R00239, EC 2.7.2.11). Catalysed by glutamate 5-kinase: Cyan10605_2562.
(2) L-Glutamyl 5-phosphate <=> L-Glutamate 5-semialdehyde. L-Glutamate 5-semialdehyde + Orthophosphate + NADP+ <=> L-Glutamyl 5-phosphate + NADPH + H+ (R03313, EC 1.2.1.41). Catalysed by glutamate-5-semialdehyde dehydrogenase: Cyan10605_0631, Cyan10605_2766.
(3) L-Glutamate 5-semialdehyde <=> (S)-1-Pyrroline-5-carboxylate. L-Glutamate 5-semialdehyde <=> (S)-1-Pyrroline-5-carboxylate + H2O (R03314). Non-enzymatic.
(4) (S)-1-Pyrroline-5-carboxylate <=> L-Proline. L-Proline + NADP+ <=> (S)-1-Pyrroline-5-carboxylate + NADPH + H+ (R01251, EC 1.5.1.2). Catalysed by pyrroline-5-carboxylate reductase: Cyan10605_1520.

## Sulfoquinovosyldiacylglycerol (SQDG) biosynthesis, glucose-1P => SQDG (module M01048, complete in this genome)
(1) D-Glucose 1-phosphate <=> UDP-glucose. Reaction R00289 (Cyan10605_3293), as in step 1 of module M00854.
(2) UDP-glucose <=> UDP-6-sulfoquinovose. UDP-glucose + Sulfite <=> UDP-6-sulfoquinovose + H2O (R05775, EC 3.13.1.1). Catalysed by UDP-sulfoquinovose synthase: Cyan10605_3266.
(3) UDP-6-sulfoquinovose + 1,2-Diacyl-sn-glycerol <=> Sulfoquinovosyldiacylglycerol. UDP-6-sulfoquinovose + 1,2-Diacyl-sn-glycerol <=> Sulfoquinovosyldiacylglycerol + UDP (R06867). Catalysed by sulfoquinovosyltransferase: Cyan10605_3138.

## GDP-Man biosynthesis, Fru-6P => GDP-Man (module M01000, complete in this genome)
(1) D-Fructose 6-phosphate <=> D-Mannose 6-phosphate. D-Mannose 6-phosphate <=> D-Fructose 6-phosphate (R00772, EC 5.3.1.8). Catalysed by mannose-6-phosphate isomerase: Cyan10605_0418, Cyan10605_1946.
(2) D-Mannose 6-phosphate <=> D-Mannose 1-phosphate (R01818, EC 5.4.2.8). Catalysed by mannose-1-phosphate guanylyltransferase / phosphomannomutase: Cyan10605_0969.
(3) D-Mannose 1-phosphate <=> GDP-mannose. GTP + D-Mannose 1-phosphate <=> Diphosphate + GDP-mannose (R00885, EC 2.7.7.13). Catalysed by mannose-1-phosphate guanylyltransferase: Cyan10605_3293; mannose-1-phosphate guanylyltransferase: Cyan10605_1673; mannose-1-phosphate guanylyltransferase / phosphomannomutase: Cyan10605_0969.

## Cysteine biosynthesis, serine => cysteine (module M00021, complete in this genome)
(1) L-Serine <=> O-Acetyl-L-serine. L-Serine + Acetyl-CoA <=> O-Acetyl-L-serine + CoA (R00586, EC 2.3.1.30). Catalysed by serine O-acetyltransferase: Cyan10605_0166, Cyan10605_3069.
(2) O-Acetyl-L-serine + Hydrogen sulfide <=> L-Cysteine. O-Acetyl-L-serine + Hydrogen sulfide <=> L-Cysteine + Acetate (R00897, EC 2.5.1.47). Catalysed by cysteine synthase: Cyan10605_1534, Cyan10605_2919.

## Assimilatory nitrate reduction, nitrate => ammonia (module M00531, complete in this genome)
(1) Nitrate <=> Nitrite. Nitrite + H2O + 2 Oxidized ferredoxin <=> Nitrate + 2 Reduced ferredoxin (R00791, EC 1.7.7.2). Catalysed by ferredoxin-nitrate reductase: Cyan10605_3269.
(2) Nitrite <=> Ammonia. Ammonia + 2 H2O + 6 Oxidized ferredoxin <=> Nitrite + 6 Reduced ferredoxin + 6 H+ (R00790, EC 1.7.7.1). Catalysed by ferredoxin-nitrite reductase: Cyan10605_0291.

## Proline degradation, proline => glutamate (module M00970, complete in this genome)
(1) L-Proline <=> (S)-1-Pyrroline-5-carboxylate. L-Proline + Quinone <=> (S)-1-Pyrroline-5-carboxylate + Hydroquinone (R01253, EC 1.5.5.2). Catalysed by RHH-type transcriptional regulator, proline utilization regulon repressor / proline dehydrogenase / delta 1-pyrroline-5-carboxylate dehydrogenase: Cyan10605_3206.
(2) (S)-1-Pyrroline-5-carboxylate <=> L-Glutamate 5-semialdehyde. L-Glutamate 5-semialdehyde <=> (S)-1-Pyrroline-5-carboxylate + H2O (R03314). Non-enzymatic.
(3) L-Glutamate 5-semialdehyde <=> L-Glutamate. L-Glutamate 5-semialdehyde + NADP+ + H2O <=> L-Glutamate + NADPH + H+ (R13148, EC 1.2.1.88). Catalysed by RHH-type transcriptional regulator, proline utilization regulon repressor / proline dehydrogenase / delta 1-pyrroline-5-carboxylate dehydrogenase: Cyan10605_3206.

## GDP-L-Fuc biosynthesis, GDP-Man => GDP-L-Fuc (module M01016, complete in this genome)
(1) GDP-mannose <=> GDP-4-dehydro-6-deoxy-D-mannose. GDP-mannose <=> GDP-4-dehydro-6-deoxy-D-mannose + H2O (R00888, EC 4.2.1.47). Catalysed by GDPmannose 4,6-dehydratase: Cyan10605_1510.
(2) GDP-4-dehydro-6-deoxy-D-mannose <=> GDP-L-fucose. GDP-L-fucose + NADP+ <=> GDP-4-dehydro-6-deoxy-D-mannose + NADPH + H+ (R05692, EC 1.1.1.271). Catalysed by GDP-L-fucose synthase: Cyan10605_1512, Cyan10605_2797.

## UDP-GlcA/GalA biosynthesis, UDP-Glc => UDP-GlcA => UDP-GalA (module M00999, complete in this genome)
(1) UDP-glucose <=> UDP-glucuronate. UDP-glucose + H2O + 2 NAD+ <=> UDP-glucuronate + 2 NADH + 2 H+ (R00286, EC 1.1.1.22). Catalysed by UDPglucose 6-dehydrogenase: Cyan10605_0546.
(2) UDP-glucuronate <=> UDP-D-galacturonate (R01385, EC 5.1.3.6). Catalysed by UDP-glucuronate 4-epimerase: Cyan10605_1135.

## Cobalamin biosynthesis, anaerobic, uroporphyrinogen III => sirohydrochlorin => cobyrinate a,c-diamide (module M00924, partly present)
(1) Uroporphyrinogen III <=> Precorrin 2. 2 S-Adenosyl-L-methionine + Uroporphyrinogen III <=> 2 S-Adenosyl-L-homocysteine + Precorrin 2 (R03194, EC 2.1.1.107). Catalysed by uroporphyrin-III C-methyltransferase: Cyan10605_0466, Cyan10605_2473.
(2) Precorrin 2 <=> Sirohydrochlorin. Reaction R03947. No gene is listed for this step.
(3) Sirohydrochlorin <=> Cobalt-sirohydrochlorin. Sirohydrochlorin + Cobalt ion <=> Cobalt-sirohydrochlorin + 2 H+ (R05807, EC 4.99.1.3). Catalysed by sirohydrochlorin cobaltochelatase: Cyan10605_2278.
(4) Cobalt-sirohydrochlorin <=> Cobalt-factor III. Cobalt-sirohydrochlorin + S-Adenosyl-L-methionine <=> Cobalt-factor III + S-Adenosyl-L-homocysteine (R05808, EC 2.1.1.151). Catalysed by precorrin-2/cobalt-factor-2 C20-methyltransferase: Cyan10605_1280.
(5) Cobalt-factor III <=> Cobalt-precorrin 4. S-Adenosyl-L-methionine + Cobalt-factor III + Reduced acceptor <=> S-Adenosyl-L-homocysteine + Cobalt-precorrin 4 + Acceptor (R11580, EC 2.1.1.272). Catalysed by cobalt-precorrin 5A hydrolase / cobalt-factor III methyltransferase / precorrin-3B C17-methyltransferase: Cyan10605_0937.
(6) Cobalt-precorrin 4 <=> Cobalt-precorrin 5A. Cobalt-precorrin 4 + S-Adenosyl-L-methionine <=> Cobalt-precorrin 5A + S-Adenosyl-L-homocysteine (R05810, EC 2.1.1.271). Catalysed by precorrin-4/cobalt-precorrin-4 C11-methyltransferase: Cyan10605_0378.
(7) Cobalt-precorrin 5A <=> Cobalt-precorrin 5B. Cobalt-precorrin 5A + H2O <=> Cobalt-precorrin 5B + Acetaldehyde (R07772, EC 3.7.1.12). Catalysed by cobalt-precorrin 5A hydrolase / cobalt-factor III methyltransferase / precorrin-3B C17-methyltransferase: Cyan10605_0937.
(8) Cobalt-precorrin 5B <=> Cobalt-precorrin 6. Cobalt-precorrin 5B + S-Adenosyl-L-methionine <=> Cobalt-precorrin 6 + S-Adenosyl-L-homocysteine (R07773, EC 2.1.1.195). Catalysed by cobalt-precorrin-5B (C1)-methyltransferase: Cyan10605_2581.
(9) Cobalt-precorrin 6 <=> Cobalt-dihydro-precorrin 6. Cobalt-precorrin 6 + NADH + H+ <=> Cobalt-dihydro-precorrin 6 + NAD+ (R05812, EC 1.3.1.106). Catalysed by precorrin-6A/cobalt-precorrin-6A reductase: Cyan10605_2377.
(10) Cobalt-dihydro-precorrin 6 <=> Cobalt-precorrin 7. Cobalt-dihydro-precorrin 6 + S-Adenosyl-L-methionine <=> Cobalt-precorrin 7 + S-Adenosyl-L-homocysteine + CO2 (R07774, EC 2.1.1.196). Catalysed by precorrin-6B C5,15-methyltransferase / cobalt-precorrin-6B C5,C15-methyltransferase: Cyan10605_0394; cobalt-precorrin-6B (C15)-methyltransferase: Cyan10605_1888.
(11) Cobalt-precorrin 7 <=> Cobalt-precorrin 8. Cobalt-precorrin 7 + S-Adenosyl-L-methionine <=> Cobalt-precorrin 8 + S-Adenosyl-L-homocysteine (R07775, EC 2.1.1.289). Catalysed by precorrin-6B C5,15-methyltransferase / cobalt-precorrin-6B C5,C15-methyltransferase: Cyan10605_0394.
(12) Cobalt-precorrin 8 <=> Cobyrinate (R05814, EC 5.4.99.60). Catalysed by precorrin-8X/cobalt-precorrin-8 methylmutase: Cyan10605_0906, Cyan10605_3167.
(13) Cobyrinate <=> Cob(II)yrinate a,c diamide. Cobyrinate + 2 L-Glutamine + 2 ATP + 2 H2O <=> Cob(II)yrinate a,c diamide + 2 L-Glutamate + 2 ADP + 2 Orthophosphate (R05815, EC 6.3.5.11). Catalysed by cobyrinic acid a,c-diamide synthase: Cyan10605_0604.

## Citrate cycle (TCA cycle, Krebs cycle) (module M00009, partly present)
(1) Acetyl-CoA + Oxaloacetate <=> Citrate. Reaction R00351 (Cyan10605_0126), as in step 1 of module M00010.
(2) Citrate <=> Isocitrate. Reaction R01325 (Cyan10605_1642), as in step 2 of module M00010. Then: Reaction R01900 (Cyan10605_1642), as in step 2 of module M00010. Alternatively: Reaction R01324 (Cyan10605_1642), as in step 2 of module M00010.
(3) Isocitrate <=> 2-Oxoglutarate. Reaction R01899 (Cyan10605_1881), as in step 3 of module M00010. Then: Reaction R00268 (Cyan10605_1881), as in step 3 of module M00010. Alternatively: Reaction R00267 (Cyan10605_1881), as in step 3 of module M00010.
(4) 2-Oxoglutarate + Enzyme N6-(lipoyl)lysine => [Dihydrolipoyllysine-residue succinyltransferase] S-succinyldihydrolipoyllysine. Reaction R00621 then R03316 or R01700. No gene is listed for this step.
(5) [Dihydrolipoyllysine-residue succinyltransferase] S-succinyldihydrolipoyllysine => Succinyl-CoA + Enzyme N6-(dihydrolipoyl)lysine. Reaction R02570. No gene is listed for this step.
(6) Enzyme N6-(dihydrolipoyl)lysine <=> Enzyme N6-(lipoyl)lysine. Enzyme N6-(dihydrolipoyl)lysine + NAD+ <=> Enzyme N6-(lipoyl)lysine + NADH + H+ (R07618, EC 1.8.1.4). Catalysed by dihydrolipoyl dehydrogenase: Cyan10605_1726.
(7) Succinyl-CoA <=> Succinate. ATP + Succinate + CoA <=> ADP + Orthophosphate + Succinyl-CoA (R00405, EC 6.2.1.5). Catalysed by succinyl-CoA synthetase alpha subunit: Cyan10605_0749; succinyl-CoA synthetase beta subunit: Cyan10605_1126.
(8) Succinate <=> Fumarate. Quinone + Succinate <=> Hydroquinone + Fumarate (R02164, EC 1.3.5.1). Catalysed by succinate dehydrogenase flavoprotein subunit: Cyan10605_2763; succinate dehydrogenase iron-sulfur subunit: Cyan10605_0761; succinate dehydrogenase cytochrome b subunit: Cyan10605_0341.
(9) Fumarate <=> (S)-Malate. (S)-Malate <=> Fumarate + H2O (R01082, EC 4.2.1.2). Catalysed by fumarate hydratase, class II: Cyan10605_1183.
(10) (S)-Malate <=> Oxaloacetate. Reaction R00342 or R00361. No gene is listed for this step.

## Tetrahydrofolate biosynthesis, GTP => THF (module M00126, partly present)
(1) GTP <=> Formamidopyrimidine nucleoside triphosphate. Reaction R00428 (Cyan10605_0485, Cyan10605_3336), as in step 1 of module M00988.
(2) Formamidopyrimidine nucleoside triphosphate <=> 2,5-Diaminopyrimidine nucleoside triphosphate. Reaction R05046 (Cyan10605_0485, Cyan10605_3336), as in step 2 of module M00988.
(3) 2,5-Diaminopyrimidine nucleoside triphosphate <=> 2,5-Diamino-6-(5'-triphosphoryl-3',4'-trihydroxy-2'-oxopentyl)-amino-4-oxopyrimidine. Reaction R05048 (Cyan10605_0485, Cyan10605_3336), as in step 3 of module M00988.
(4) 2,5-Diamino-6-(5'-triphosphoryl-3',4'-trihydroxy-2'-oxopentyl)-amino-4-oxopyrimidine <=> 7,8-Dihydroneopterin 3'-triphosphate. Reaction R04639 (Cyan10605_0485, Cyan10605_3336), as in step 4 of module M00988.
(5) 7,8-Dihydroneopterin 3'-triphosphate <=> Dihydroneopterin phosphate. Reaction R04638. No gene is listed for this step.
(6) Dihydroneopterin phosphate <=> 7,8-Dihydroneopterin. Reaction R04621. No gene is listed for this step.
(7) 7,8-Dihydroneopterin <=> 6-(Hydroxymethyl)-7,8-dihydropterin. 7,8-Dihydroneopterin <=> Glycolaldehyde + 6-(Hydroxymethyl)-7,8-dihydropterin (R03504, EC 4.1.2.25). Catalysed by 7,8-dihydroneopterin aldolase/epimerase/oxygenase: Cyan10605_1161.
(8) 6-(Hydroxymethyl)-7,8-dihydropterin <=> 6-Hydroxymethyl-7,8-dihydropterin diphosphate. ATP + 6-(Hydroxymethyl)-7,8-dihydropterin <=> AMP + 6-Hydroxymethyl-7,8-dihydropterin diphosphate (R03503, EC 2.7.6.3). Catalysed by 2-amino-4-hydroxy-6-hydroxymethyldihydropteridine diphosphokinase: Cyan10605_1844.
(9) From the product of step 7: 6-(Hydroxymethyl)-7,8-dihydropterin <=> Dihydropteroate. 6-(Hydroxymethyl)-7,8-dihydropterin + 4-Aminobenzoate <=> Dihydropteroate + H2O (R03066, EC 2.5.1.15). Catalysed by dihydropteroate synthase: Cyan10605_0110.
(10) From the product of step 8: 6-Hydroxymethyl-7,8-dihydropterin diphosphate <=> Dihydropteroate. 6-Hydroxymethyl-7,8-dihydropterin diphosphate + 4-Aminobenzoate <=> Diphosphate + Dihydropteroate (R03067, EC 2.5.1.15). Catalysed by dihydropteroate synthase: Cyan10605_0110.
(11) Dihydropteroate <=> Dihydrofolate. ATP + Dihydropteroate + L-Glutamate <=> ADP + Orthophosphate + Dihydrofolate (R02237, EC 6.3.2.12, 6.3.2.17). Catalysed by dihydrofolate synthase / folylpolyglutamate synthase: Cyan10605_1323.
(12) Dihydrofolate <=> Tetrahydrofolate. Reaction R00936 or R00939. No gene is listed for this step.

## Histidine biosynthesis, PRPP => histidine (module M00026, partly present)
(1) 5-Phospho-alpha-D-ribose 1-diphosphate <=> 1-(5-Phospho-D-ribosyl)-ATP. 1-(5-Phospho-D-ribosyl)-ATP + Diphosphate <=> ATP + 5-Phospho-alpha-D-ribose 1-diphosphate (R01071, EC 2.4.2.17). Catalysed by ATP phosphoribosyltransferase: Cyan10605_0561; ATP phosphoribosyltransferase regulatory subunit: Cyan10605_0264.
(2) 1-(5-Phospho-D-ribosyl)-ATP <=> Phosphoribosyl-AMP. 1-(5-Phospho-D-ribosyl)-ATP + H2O <=> Phosphoribosyl-AMP + Diphosphate (R04035, EC 3.6.1.31). Catalysed by phosphoribosyl-AMP cyclohydrolase / phosphoribosyl-ATP pyrophosphohydrolase: Cyan10605_1789.
(3) Phosphoribosyl-AMP <=> 5-(5-Phospho-D-ribosylaminoformimino)-1-(5-phosphoribosyl)-imidazole-4-carboxamide. Phosphoribosyl-AMP + H2O <=> 5-(5-Phospho-D-ribosylaminoformimino)-1-(5-phosphoribosyl)-imidazole-4-carboxamide (R04037, EC 3.5.4.19). Catalysed by phosphoribosyl-AMP cyclohydrolase / phosphoribosyl-ATP pyrophosphohydrolase: Cyan10605_1789.
(4) 5-(5-Phospho-D-ribosylaminoformimino)-1-(5-phosphoribosyl)-imidazole-4-carboxamide <=> N-(5'-Phospho-D-1'-ribulosylformimino)-5-amino-1-(5''-phospho-D-ribosyl)-4-imidazolecarboxamide (R04640, EC 5.3.1.16). Catalysed by phosphoribosylformimino-5-aminoimidazole carboxamide ribotide isomerase: Cyan10605_0175.
(5) N-(5'-Phospho-D-1'-ribulosylformimino)-5-amino-1-(5''-phospho-D-ribosyl)-4-imidazolecarboxamide <=> D-erythro-1-(Imidazol-4-yl)glycerol 3-phosphate. N-(5'-Phospho-D-1'-ribulosylformimino)-5-amino-1-(5''-phospho-D-ribosyl)-4-imidazolecarboxamide + L-Glutamine <=> D-erythro-1-(Imidazol-4-yl)glycerol 3-phosphate + 1-(5'-Phosphoribosyl)-5-amino-4-imidazolecarboxamide + L-Glutamate (R04558, EC 4.3.2.10). Catalysed by imidazole glycerol-phosphate synthase subunit HisF: Cyan10605_2966; imidazole glycerol-phosphate synthase subunit HisH: Cyan10605_2451.
(6) D-erythro-1-(Imidazol-4-yl)glycerol 3-phosphate <=> 3-(Imidazol-4-yl)-2-oxopropyl phosphate. D-erythro-1-(Imidazol-4-yl)glycerol 3-phosphate <=> 3-(Imidazol-4-yl)-2-oxopropyl phosphate + H2O (R03457, EC 4.2.1.19). Catalysed by imidazoleglycerol-phosphate dehydratase: Cyan10605_0048.
(7) 3-(Imidazol-4-yl)-2-oxopropyl phosphate <=> L-Histidinol phosphate. L-Histidinol phosphate + 2-Oxoglutarate <=> 3-(Imidazol-4-yl)-2-oxopropyl phosphate + L-Glutamate (R03243, EC 2.6.1.9). Catalysed by histidinol-phosphate aminotransferase: Cyan10605_0895.
(8) L-Histidinol phosphate <=> L-Histidinol. Reaction R03013. No gene is listed for this step.
(9) L-Histidinol <=> L-Histidinal. L-Histidinol + NAD+ <=> L-Histidinal + NADH + H+ (R03012, EC 1.1.1.23). Catalysed by histidinol dehydrogenase: Cyan10605_2448.
(10) L-Histidinal <=> L-Histidine. L-Histidinal + H2O + NAD+ <=> L-Histidine + NADH + H+ (R01163, EC 1.1.1.23). Catalysed by histidinol dehydrogenase: Cyan10605_2448.

## Phylloquinone biosynthesis, chorismate (+ phytyl-PP) => phylloquinol (module M00932, partly present)
(1) Chorismate <=> Isochorismate (R01717, EC 5.4.4.2). Catalysed by menaquinone-specific isochorismate synthase: Cyan10605_0457.
(2) Isochorismate <=> 2-Succinyl-5-enolpyruvyl-6-hydroxy-3-cyclohexene-1-carboxylate. Isochorismate + 2-Oxoglutarate <=> 2-Succinyl-5-enolpyruvyl-6-hydroxy-3-cyclohexene-1-carboxylate + CO2 (R08165, EC 2.2.1.9). Catalysed by 2-succinyl-5-enolpyruvyl-6-hydroxy-3-cyclohexene-1-carboxylate synthase: Cyan10605_1488.
(3) 2-Succinyl-5-enolpyruvyl-6-hydroxy-3-cyclohexene-1-carboxylate <=> (1R,6R)-6-Hydroxy-2-succinylcyclohexa-2,4-diene-1-carboxylate. Reaction R08166. No gene is listed for this step.
(4) (1R,6R)-6-Hydroxy-2-succinylcyclohexa-2,4-diene-1-carboxylate <=> 2-Succinylbenzoate. 2-Succinylbenzoate + H2O <=> (1R,6R)-6-Hydroxy-2-succinylcyclohexa-2,4-diene-1-carboxylate (R04031, EC 4.2.1.113). Catalysed by o-succinylbenzoate synthase: Cyan10605_0602.
(5) 2-Succinylbenzoate <=> 2-Succinylbenzoyl-CoA. ATP + 2-Succinylbenzoate + CoA <=> AMP + Diphosphate + 2-Succinylbenzoyl-CoA (R04030, EC 6.2.1.26). Catalysed by o-succinylbenzoate---CoA ligase: Cyan10605_0326.
(6) 2-Succinylbenzoyl-CoA <=> 1,4-Dihydroxy-2-naphthoyl-CoA. 2-Succinylbenzoyl-CoA <=> 1,4-Dihydroxy-2-naphthoyl-CoA + H2O (R07263, EC 4.1.3.36). Catalysed by naphthoate synthase: Cyan10605_1332.
(7) 1,4-Dihydroxy-2-naphthoyl-CoA <=> 1,4-Dihydroxy-2-naphthoate. 1,4-Dihydroxy-2-naphthoyl-CoA + H2O <=> 1,4-Dihydroxy-2-naphthoate + CoA (R07262, EC 3.1.2.28). Catalysed by 1,4-dihydroxy-2-naphthoyl-CoA hydrolase: Cyan10605_0450.
(8) 1,4-Dihydroxy-2-naphthoate <=> 2-Carboxy-1,4-naphthoquinone. Reaction R12254. No gene is listed for this step.
(9) 2-Carboxy-1,4-naphthoquinone + Phytyl diphosphate <=> 2-Phytyl-1,4-naphthoquinone. Phytyl diphosphate + 2-Carboxy-1,4-naphthoquinone <=> 2-Phytyl-1,4-naphthoquinone + Diphosphate + CO2 (R12255, EC 2.5.1.130). Catalysed by 2-carboxy-1,4-naphthoquinone phytyltransferase: Cyan10605_0455.
(10) 2-Phytyl-1,4-naphthoquinone <=> Demethylphylloquinol. 2-Phytyl-1,4-naphthoquinone + NADPH + H+ <=> Demethylphylloquinol + NADP+ (R11061, EC 1.6.5.12). Catalysed by demethylphylloquinone reductase: Cyan10605_3058.
(11) Demethylphylloquinol <=> Phylloquinol. Demethylphylloquinol + S-Adenosyl-L-methionine <=> Phylloquinol + S-Adenosyl-L-homocysteine (R04994, EC 2.1.1.329). Catalysed by demethylphylloquinol methyltransferase: Cyan10605_0543.

## Cobalamin biosynthesis, aerobic, uroporphyrinogen III => precorrin 2 => cobyrinate a,c-diamide (module M00925, partly present)
(1) Uroporphyrinogen III <=> Precorrin 2. Reaction R03194 (Cyan10605_0466, Cyan10605_2473), as in step 1 of module M00924.
(2) Precorrin 2 <=> Precorrin 3A. S-Adenosyl-L-methionine + Precorrin 2 <=> S-Adenosyl-L-homocysteine + Precorrin 3A + H+ (R03948, EC 2.1.1.130). Catalysed by precorrin-2/cobalt-factor-2 C20-methyltransferase: Cyan10605_1280.
(3) Precorrin 3A <=> Precorrin 3B. Reaction R05217. No gene is listed for this step.
(4) Precorrin 3B <=> Precorrin 4. S-Adenosyl-L-methionine + Precorrin 3B <=> S-Adenosyl-L-homocysteine + Precorrin 4 (R05180, EC 2.1.1.131). Catalysed by cobalt-precorrin 5A hydrolase / cobalt-factor III methyltransferase / precorrin-3B C17-methyltransferase: Cyan10605_0937.
(5) Precorrin 4 <=> Precorrin 5. S-Adenosyl-L-methionine + Precorrin 4 <=> S-Adenosyl-L-homocysteine + Precorrin 5 (R05181, EC 2.1.1.133). Catalysed by precorrin-4/cobalt-precorrin-4 C11-methyltransferase: Cyan10605_0378.
(6) Precorrin 5 <=> Precorrin 6X. Reaction R05219. No gene is listed for this step.
(7) Precorrin 6X <=> Precorrin 6Y. Precorrin 6Y + NADP+ <=> Precorrin 6X + NADPH + H+ (R05150, EC 1.3.1.54). Catalysed by precorrin-6A/cobalt-precorrin-6A reductase: Cyan10605_2377.
(8) Precorrin 6Y <=> Precorrin 8X. 2 S-Adenosyl-L-methionine + Precorrin 6Y <=> 2 S-Adenosyl-L-homocysteine + Precorrin 8X + CO2 (R05149, EC 2.1.1.132). Catalysed by precorrin-6B C5,15-methyltransferase / cobalt-precorrin-6B C5,C15-methyltransferase: Cyan10605_0394.
(9) Precorrin 8X <=> Hydrogenobyrinate (R05177, EC 5.4.99.61). Catalysed by precorrin-8X/cobalt-precorrin-8 methylmutase: Cyan10605_0906, Cyan10605_3167.
(10) Hydrogenobyrinate <=> Hydrogenobyrinate a,c diamide. Hydrogenobyrinate + 2 L-Glutamine + 2 ATP + 2 H2O <=> Hydrogenobyrinate a,c diamide + 2 Orthophosphate + 2 L-Glutamate + 2 ADP (R05224, EC 6.3.5.9). Catalysed by cobyrinic acid a,c-diamide synthase: Cyan10605_0604.
(11) Hydrogenobyrinate a,c diamide <=> Cob(II)yrinate a,c diamide. Hydrogenobyrinate a,c diamide + Cobalt ion + ATP + H2O <=> Cob(II)yrinate a,c diamide + Orthophosphate + ADP + H+ (R05227, EC 6.6.1.2). Catalysed by cobaltochelatase CobN: Cyan10605_0815, Cyan10605_2180.

## Riboflavin biosynthesis, plants and bacteria, GTP => riboflavin/FMN/FAD (module M00125, partly present)
(1) GTP <=> 2,5-Diamino-6-(5-phospho-D-ribosylamino)pyrimidin-4(3H)-one. GTP + 4 H2O <=> Formate + 2,5-Diamino-6-(5-phospho-D-ribosylamino)pyrimidin-4(3H)-one + 2 Orthophosphate (R00425, EC 3.5.4.25). Catalysed by 3,4-dihydroxy 2-butanone 4-phosphate synthase / GTP cyclohydrolase II: Cyan10605_0131.
(2) 2,5-Diamino-6-(5-phospho-D-ribosylamino)pyrimidin-4(3H)-one <=> 5-Amino-6-(5'-phosphoribosylamino)uracil. 2,5-Diamino-6-(5-phospho-D-ribosylamino)pyrimidin-4(3H)-one + H2O <=> 5-Amino-6-(5'-phosphoribosylamino)uracil + Ammonia (R03459, EC 3.5.4.26). Catalysed by diaminohydroxyphosphoribosylaminopyrimidine deaminase / 5-amino-6-(5-phosphoribosylamino)uracil reductase: Cyan10605_1788.
(3) 5-Amino-6-(5'-phosphoribosylamino)uracil <=> 5-Amino-6-(5'-phospho-D-ribitylamino)uracil. 5-Amino-6-(5'-phospho-D-ribitylamino)uracil + NADP+ <=> 5-Amino-6-(5'-phosphoribosylamino)uracil + NADPH + H+ (R03458, EC 1.1.1.193). Catalysed by diaminohydroxyphosphoribosylaminopyrimidine deaminase / 5-amino-6-(5-phosphoribosylamino)uracil reductase: Cyan10605_1788.
(4) 5-Amino-6-(5'-phospho-D-ribitylamino)uracil <=> 5-Amino-6-(1-D-ribitylamino)uracil. Reaction R07280. No gene is listed for this step.
(5) New starting compound: D-Ribulose 5-phosphate <=> L-3,4-Dihydroxybutan-2-one 4-phosphate. D-Ribulose 5-phosphate <=> L-3,4-Dihydroxybutan-2-one 4-phosphate + Formate (R07281, EC 4.1.99.12). Catalysed by 3,4-dihydroxy 2-butanone 4-phosphate synthase / GTP cyclohydrolase II: Cyan10605_0131.
(6) 5-Amino-6-(1-D-ribitylamino)uracil + L-3,4-Dihydroxybutan-2-one 4-phosphate <=> 6,7-Dimethyl-8-(D-ribityl)lumazine. 5-Amino-6-(1-D-ribitylamino)uracil + L-3,4-Dihydroxybutan-2-one 4-phosphate <=> 6,7-Dimethyl-8-(D-ribityl)lumazine + 2 H2O + Orthophosphate (R04457, EC 2.5.1.78). Catalysed by 6,7-dimethyl-8-ribityllumazine synthase: Cyan10605_1532.
(7) 6,7-Dimethyl-8-(D-ribityl)lumazine <=> Riboflavin. 2 6,7-Dimethyl-8-(D-ribityl)lumazine <=> Riboflavin + 5-Amino-6-(1-D-ribitylamino)uracil (R00066, EC 2.5.1.9). Catalysed by riboflavin synthase: Cyan10605_0213.
(8) Riboflavin <=> FMN. ATP + Riboflavin <=> ADP + FMN (R00549, EC 2.7.1.26). Catalysed by riboflavin kinase / FMN adenylyltransferase: Cyan10605_2093.
(9) FMN <=> FAD. ATP + FMN <=> Diphosphate + FAD (R00161, EC 2.7.7.2). Catalysed by riboflavin kinase / FMN adenylyltransferase: Cyan10605_2093.
